One subsystem of AGORA2 Lactobacillus nov ERR2221311, a genome-scale metabolic model of Lactobacillus nov ERR2221311, version 2.01: 8 reactions and 4 genes.
Reactions are grouped by the subsystem they have in other AGORA2 strains.

reaction | equation | compartment | EC | gene rule | PMID
acetyl-CoA C-acyltransferase (butanoyl-CoA) (r) | Acetyl-CoA + Butanoyl-CoA <=> 3-Oxohexanoyl-CoA + CoA | cytoplasm | 2.3.1.16 | ERR2221311.contigs.RAST.CDS.1714 or ERR2221311.contigs.RAST.CDS.1714 | -
acetyl-CoA C-acyltransferase (hexanoyl-CoA) (r) | Acetyl-CoA + Hexanoyl-CoA (n-C6:0CoA) <=> 3-Oxooctanoyl-CoA + CoA | cytoplasm | 2.3.1.16 | ERR2221311.contigs.RAST.CDS.1714 | -
acetyl-CoA C-acyltransferase (octanoyl-CoA) (r) | Acetyl-CoA + Octanoyl-CoA (n-C8:0CoA) <=> 3-Oxodecanoyl-CoA + CoA | cytoplasm | 2.3.1.16 | ERR2221311.contigs.RAST.CDS.1714 | -
acetyl-CoA C-acyltransferase (decanoyl-CoA) (r) | Acetyl-CoA + Decanoyl-CoA (n-C10:0CoA) <=> 3-Oxododecanoyl-CoA + CoA | cytoplasm | 2.3.1.16 | ERR2221311.contigs.RAST.CDS.1714 | -
acetyl-CoA C-acyltransferase (dodecanoyl-CoA) (r) | Acetyl-CoA + Dodecanoyl-CoA (n-C12:0CoA) <=> 3-Oxotetradecanoyl-CoA + CoA | cytoplasm | 2.3.1.16 | ERR2221311.contigs.RAST.CDS.1714 | -
acetyl-CoA C-acyltransferase (tetradecanoyl-CoA) (r) | Acetyl-CoA + Tetradecanoyl-CoA (n-C14:0CoA) <=> 3-oxopalmitoyl-CoA(4-) + CoA | cytoplasm | 2.3.1.16 | ERR2221311.contigs.RAST.CDS.1714 | -
Acetyl Coenzyme A Acp Transacylase | acyl carrier protein + Acetyl-CoA <=> Acetyl-ACP + CoA | cytoplasm | 2.3.1.38 | ERR2221311.contigs.RAST.CDS.90 and ERR2221311.contigs.RAST.CDS.86 | -
Malonyl Coenzyme A-Acp Transacylase | acyl carrier protein + Malonyl-CoA <=> CoA + Malonyl-[acyl-carrier protein] | cytoplasm | 2.3.1.85 | ERR2221311.contigs.RAST.CDS.88 | -

Subsystem: Fatty acid oxidation